SRR9275130.asm1 (Gibbons-Lab/2021_microbiome_course_data): Fatty acid synthesis
Organism: an organism or community that the file does not name
4 reactions and 7 genes.
The model file names no subsystems; reactions are grouped by the subsystem or pathway that their identifiers have in BiGG, VMH, KEGG or MetaCyc, so a group may be only a fragment of its pathway.

1. Fatty acid biosynthesis (n-C14:1) (FASC141ACP)
   Dodecanoyl-ACP (n-C12:0ACP) + 2 H+ + Malonyl-[acyl-carrier protein] + NADPH -> Acyl carrier protein + CO2 + H2O + NADP+ + Cis-tetradec-7-enoyl-[acyl-carrier protein] (n-C14:1)  (cytosol)
   Genes: (k141_190_56 and k141_202_45 and k141_228_174 and k141_34_84) or (k141_202_45 and k141_228_174 and k141_287_25 and k141_34_84)

2. B-ketoacyl synthetase (octadecanoate) (KAS13), EC 2.3.1.41
   Acetyl-CoA + 23 H+ + 8 Malonyl CoA + 16 NADPH -> 8 CO2 + 9 CoA + 7 H2O + 16 NADP+ + Octadecanoate (n-C18:0)  (cytosol)
   Genes: (k141_228_174 and k141_287_25 and k141_34_84 and k141_39_3) or (k141_176_54 and k141_228_174 and k141_287_25 and k141_34_84 and k141_39_3)

3. B-ketoacyl synthetase (n-C18:1) (KAS17)
   Acetyl-CoA + 22 H+ + 8 Malonyl CoA + 15 NADPH -> 8 CO2 + 9 CoA + 7 H2O + 15 NADP+ + Octadecenoate (n-C18:1)  (cytosol)
   Genes: (k141_228_174 and k141_287_25 and k141_34_84 and k141_39_3) or (k141_176_54 and k141_228_174 and k141_287_25 and k141_34_84 and k141_39_3)

4. B-ketoacyl synthetase (n-C16:1) (KAS7)
   Acetyl-CoA + 19 H+ + 7 Malonyl CoA + 13 NADPH -> 7 CO2 + 8 CoA + 6 H2O + Hexadecenoate (n-C16:1) + 13 NADP+  (cytosol)
   Genes: (k141_228_174 and k141_287_25 and k141_34_84 and k141_39_3) or (k141_176_54 and k141_228_174 and k141_287_25 and k141_34_84 and k141_39_3)